One subsystem of EMBL GEMs Kocuria indica NIO 1021, a genome-scale metabolic model of Kocuria indica NIO 1021: 12 reactions and 16 genes.
The model file names no subsystems; reactions are grouped by the subsystem or pathway that their identifiers have in BiGG, VMH, KEGG or MetaCyc, so a group may be only a fragment of its pathway.

reaction | equation | compartment | EC | gene rule | PMID
Aspartate kinase | L-Aspartate + ATP ⇌ 4-Phospho-L-aspartate + ADP | cytosol | 2.7.2.4 | WP_085107867.1 | -
Aspartate-semialdehyde dehydrogenase | L-Aspartate 4-semialdehyde + NADP+ + Phosphate ⇌ 4-Phospho-L-aspartate + H+ + NADPH | cytosol | 1.2.1.11 | WP_085108425.1 | -
Homoserine dehydrogenase (NADPH) | L-Homoserine + NADP+ ⇌ L-Aspartate 4-semialdehyde + H+ + NADPH | cytosol | 1.1.1.3 | WP_085106355.1 | -
Dihydrodipicolinate synthase | L-Aspartate 4-semialdehyde + Pyruvate → 2,3-Dihydrodipicolinate + H+ + 2 H2O | cytosol | - | WP_085106682.1 or WP_085107486.1 | -
Dihydrodipicolinate reductase (NADPH) | 2,3-Dihydrodipicolinate + H+ + NADPH → NADP+ + 2,3,4,5-Tetrahydrodipicolinate | cytosol | 1.3.1.26 | WP_085106680.1 | -
Tetrahydrodipicolinate succinylase | H2O + Succinyl-CoA + 2,3,4,5-Tetrahydrodipicolinate → CoA + N-Succinyl-2-L-amino-6-oxoheptanedioate | cytosol | 2.3.1.117 | WP_085107164.1 | -
Succinyldiaminopimelate transaminase | 2-Oxoglutarate + N-Succinyl-LL-2,6-diaminoheptanedioate ⇌ L-Glutamate + N-Succinyl-2-L-amino-6-oxoheptanedioate | cytosol | 2.6.1.17 | WP_085106299.1 or WP_085107160.1 | -
Homoserine kinase | ATP + L-Homoserine → ADP + H+ + O-Phospho-L-homoserine | cytosol | 2.7.1.39 | WP_085106354.1 | -
Threonine synthase | H2O + O-Phospho-L-homoserine → Phosphate + L-Threonine | cytosol | 4.2.3.1 | WP_064845337.1 | -
Succinyl-diaminopimelate desuccinylase | H2O + N-Succinyl-LL-2,6-diaminoheptanedioate → LL-2,6-Diaminoheptanedioate + Succinate | cytosol | 3.5.1.18 | WP_064846067.1 or WP_085105979.1 or WP_085106495.1 | -
Diaminopimelate epimerase | LL-2,6-Diaminoheptanedioate ⇌ Meso-2,6-Diaminoheptanedioate | cytosol | 5.1.1.7 | WP_085106691.1 | -
Diaminopimelate decarboxylase | Meso-2,6-Diaminoheptanedioate + H+ → CO2 + L-Lysine | cytosol | 4.1.1.20 | WP_085106356.1 | -

Genes: WP_085108425.1, WP_085107867.1, WP_085106356.1, WP_085106691.1, WP_085106680.1, WP_085106682.1, WP_085107486.1, WP_085106355.1, WP_085106354.1, WP_064846067.1, WP_085105979.1, WP_085106495.1, WP_085106299.1, WP_085107160.1, WP_085107164.1, WP_064845337.1

Subsystem: Threonine and Lysine Metabolism